Microbial metabolism in diverse environments - Hydrogenophaga crassostreae (part 3 of 3)
KEGG pathway hyl01120
Organism: Hydrogenophaga crassostreae (Prokaryotes > Bacteria > Betaproteobacteria > Hydrogenophaga)
The steps and any description are KEGG's general ones. This genome's genes are matched to them by orthology.
Only part of this genome's gene assignments is listed here.

Further reactions:
* Anthraniloyl-CoA <=> 2-Amino-5-oxocyclohex-1-enecarbonyl-CoA. Anthraniloyl-CoA + Oxygen + 2 NADH + 2 H+ <=> 2-Amino-5-oxocyclohex-1-enecarbonyl-CoA + H2O + 2 NAD+ (R03998, EC 1.14.13.40). Catalysed by anthraniloyl-CoA monooxygenase: LPB072_12030.
* Anthraniloyl-CoA <=> 2-Amino-5-oxocyclohex-1-enecarbonyl-CoA. Anthraniloyl-CoA + Oxygen + 2 NADPH + 2 H+ <=> 2-Amino-5-oxocyclohex-1-enecarbonyl-CoA + H2O + 2 NADP+ (R03999, EC 1.14.13.40). Catalysed by anthraniloyl-CoA monooxygenase: LPB072_12030.
* Thiosulfate <=> Sulfite. Thiosulfate + Cyanide ion <=> Sulfite + Thiocyanate (R01931, EC 2.8.1.1). Catalysed by thiosulfate/3-mercaptopyruvate sulfurtransferase: LPB072_14375; thiosulfate sulfurtransferase: LPB072_17660.
* Parapyruvate <=> Pyruvate. Parapyruvate <=> 2 Pyruvate (R00008, EC 4.1.3.17). Catalysed by 4-hydroxy-4-methyl-2-oxoglutarate aldolase: LPB072_16080.
* D-Glucose 1-phosphate <=> UDP-glucose. UTP + D-Glucose 1-phosphate <=> Diphosphate + UDP-glucose (R00289, EC 2.7.7.9). Catalysed by UTP--glucose-1-phosphate uridylyltransferase: LPB072_16850.
* UDP-glucose <=> UDP-glucuronate. UDP-glucose + H2O + 2 NAD+ <=> UDP-glucuronate + 2 NADH + 2 H+ (R00286, EC 1.1.1.22). Catalysed by UDPglucose 6-dehydrogenase: LPB072_07235.
* 4-Carboxy-4-hydroxy-2-oxoadipate <=> Pyruvate + Oxaloacetate. 4-Carboxy-4-hydroxy-2-oxoadipate <=> Oxaloacetate + Pyruvate (R00350, EC 4.1.3.17). Catalysed by 4-hydroxy-4-methyl-2-oxoglutarate aldolase: LPB072_16080.
* O-Phospho-L-serine <=> L-Serine. O-Phospho-L-serine + H2O <=> L-Serine + Orthophosphate (R00582, EC 3.1.3.3). Catalysed by phosphoserine phosphatase: LPB072_10390.
* Ethanol <=> Acetaldehyde. Ethanol + NAD+ <=> Acetaldehyde + NADH + H+ (R00754, EC 1.1.1.1). Catalysed by S-(hydroxymethyl)glutathione dehydrogenase / alcohol dehydrogenase: LPB072_05950, LPB072_16510.
* D-Fructose 1-phosphate <=> Glycerone phosphate. D-Fructose 1-phosphate <=> Glycerone phosphate + D-Glyceraldehyde (R02568, EC 4.1.2.13). Catalysed by fructose-bisphosphate aldolase, class II: LPB072_18335, LPB072_21810.
* alpha-D-Glucose <=> beta-D-Glucose (R01602, EC 5.1.3.3). Catalysed by aldose 1-epimerase: LPB072_01670.
* D-Glucono-1,5-lactone <=> D-Gluconic acid. D-Glucono-1,5-lactone + H2O <=> D-Gluconic acid (R01519, EC 3.1.1.17). Catalysed by gluconolactonase: LPB072_00900.
* beta-D-Glucose <=> beta-D-Glucose 6-phosphate. ATP + beta-D-Glucose <=> ADP + beta-D-Glucose 6-phosphate (R01600, EC 2.7.1.2). Catalysed by glucokinase: LPB072_14870.
* alpha-D-Glucose <=> alpha-D-Glucose 6-phosphate. ATP + alpha-D-Glucose <=> ADP + alpha-D-Glucose 6-phosphate (R01786, EC 2.7.1.2). Catalysed by glucokinase: LPB072_14870.
* Butanal <=> Butanoyl-CoA. Butanal + CoA + NAD+ <=> Butanoyl-CoA + NADH + H+ (R01172, EC 1.2.1.10, 1.2.1.87). Catalysed by acetaldehyde/propanal dehydrogenase: LPB072_18195.
* Butanoyl-CoA <=> Crotonoyl-CoA. Butanoyl-CoA + FAD <=> FADH2 + Crotonoyl-CoA (R01175, EC 1.3.8.1). Catalysed by butyryl-CoA dehydrogenase: LPB072_20365.
* 4-Methoxybenzoate <=> 4-Hydroxybenzoate. 4-Methoxybenzoate + Reduced acceptor + Oxygen <=> 4-Hydroxybenzoate + Formaldehyde + Acceptor + H2O (R01306, EC 1.14.99.15). Catalysed by 4-methoxybenzoate monooxygenase (O-demethylating): LPB072_21880.
* Benzoyl phosphate <=> Benzoate. Benzoyl phosphate + H2O <=> Benzoate + Orthophosphate (R01421, EC 3.6.1.7). Catalysed by acylphosphatase: LPB072_00045.
* Pyridoxamine <=> Pyridoxal. Pyridoxamine + H2O + Oxygen <=> Pyridoxal + Ammonia + Hydrogen peroxide (R01710, EC 1.4.3.5). Catalysed by pyridoxamine 5'-phosphate oxidase: LPB072_15510.
* Pyridoxine <=> Pyridoxal. Pyridoxine + Oxygen <=> Pyridoxal + Hydrogen peroxide (R01711, EC 1.4.3.5). Catalysed by pyridoxamine 5'-phosphate oxidase: LPB072_15510.
* L-Homoserine <=> O-Phospho-L-homoserine. ATP + L-Homoserine <=> ADP + O-Phospho-L-homoserine (R01771, EC 2.7.1.39). Catalysed by homoserine kinase type II: LPB072_14415.
* O-Phospho-L-homoserine <=> L-Threonine. O-Phospho-L-homoserine + H2O <=> L-Threonine + Orthophosphate (R01466, EC 4.2.3.1). Catalysed by threonine synthase: LPB072_09365.
* L-Threonine <=> Glycine. L-Threonine <=> Glycine + Acetaldehyde (R00751, EC 4.1.2.48). Catalysed by threonine aldolase: LPB072_21520.
* L-Homoserine <=> L-Aspartate 4-semialdehyde. L-Homoserine + NAD+ <=> L-Aspartate 4-semialdehyde + NADH + H+ (R01773, EC 1.1.1.3). Catalysed by homoserine dehydrogenase: LPB072_08135.
* L-Homoserine <=> L-Aspartate 4-semialdehyde. L-Homoserine + NADP+ <=> L-Aspartate 4-semialdehyde + NADPH + H+ (R01775, EC 1.1.1.3). Catalysed by homoserine dehydrogenase: LPB072_08135.
* L-Homoserine <=> O-Succinyl-L-homoserine. Succinyl-CoA + L-Homoserine <=> CoA + O-Succinyl-L-homoserine (R01777, EC 2.3.1.46). Catalysed by homoserine O-acetyltransferase/O-succinyltransferase: LPB072_22815.
* 2,4-Diketo-3-deoxy-L-fuconate <=> (S)-Lactate. 2,4-Diketo-3-deoxy-L-fuconate + H2O <=> (S)-Lactate + Pyruvate (R10691, EC 3.7.1.26). Catalysed by 2,4-didehydro-3-deoxy-L-rhamnonate hydrolase: LPB072_06125.
* D-Mannonate <=> D-Fructuronate. D-Mannonate + NAD+ <=> D-Fructuronate + NADH + H+ (R02454, EC 1.1.1.57). Catalysed by fructuronate reductase: LPB072_06110, LPB072_08935.
* epsilon-Caprolactone <=> 6-Hydroxyhexanoic acid. epsilon-Caprolactone + H2O <=> 6-Hydroxyhexanoic acid (R03751, EC 3.1.1.17). Catalysed by gluconolactonase: LPB072_00900.
* N-Succinyl-LL-2,6-diaminoheptanedioate <=> LL-2,6-Diaminoheptanedioate. N-Succinyl-LL-2,6-diaminoheptanedioate + H2O <=> Succinate + LL-2,6-Diaminoheptanedioate (R02734, EC 3.5.1.18). Catalysed by succinyl-diaminopimelate desuccinylase: LPB072_12680, LPB072_16550.
* LL-2,6-Diaminoheptanedioate <=> meso-2,6-Diaminoheptanedioate (R02735, EC 5.1.1.7). Catalysed by diaminopimelate epimerase: LPB072_20995.
* meso-2,6-Diaminoheptanedioate <=> L-Lysine. meso-2,6-Diaminoheptanedioate <=> L-Lysine + CO2 (R00451, EC 4.1.1.20). Catalysed by diaminopimelate decarboxylase: LPB072_17335.
* 4-Hydroxy-3-methoxy-benzaldehyde <=> Vanillate. 4-Hydroxy-3-methoxy-benzaldehyde + NAD+ + H2O <=> Vanillate + NADH + H+ (R05699, EC 1.2.1.67). Catalysed by vanillin dehydrogenase: LPB072_14055.
* Vanillate <=> 3,4-Dihydroxybenzoate. Vanillate + Oxygen + NADH + H+ <=> 3,4-Dihydroxybenzoate + NAD+ + H2O + Formaldehyde (R05274, EC 1.14.13.82). Catalysed by vanillate monooxygenase: LPB072_17960; vanillate monooxygenase ferredoxin subunit: LPB072_03465.
* 2-Carboxy-2,5-dihydro-5-oxofuran-2-acetate <=> 2-Oxo-2,3-dihydrofuran-5-acetate. 2-Carboxy-2,5-dihydro-5-oxofuran-2-acetate <=> 2-Oxo-2,3-dihydrofuran-5-acetate + CO2 (R03470, EC 4.1.1.44). Catalysed by 4-carboxymuconolactone decarboxylase: LPB072_08350.
* Geranoyl-CoA <=> 3-(4-Methylpent-3-en-1-yl)pent-2-enedioyl-CoA. ATP + Geranoyl-CoA + HCO3- <=> ADP + Orthophosphate + 3-(4-Methylpent-3-en-1-yl)pent-2-enedioyl-CoA (R03494, EC 6.4.1.5). Catalysed by geranyl-CoA carboxylase beta subunit: LPB072_21180.
* 3-(4-Methylpent-3-en-1-yl)pent-2-enedioyl-CoA <=> 3-Hydroxy-3-(4-methylpent-3-en-1-yl)glutaryl-CoA. 3-Hydroxy-3-(4-methylpent-3-en-1-yl)glutaryl-CoA <=> 3-(4-Methylpent-3-en-1-yl)pent-2-enedioyl-CoA + H2O (R03493, EC 4.2.1.57). Catalysed by isohexenylglutaconyl-CoA hydratase: LPB072_13945.
* 3-Hydroxy-3-(4-methylpent-3-en-1-yl)glutaryl-CoA <=> 7-Methyl-3-oxo-6-octenoyl-CoA. 3-Hydroxy-3-(4-methylpent-3-en-1-yl)glutaryl-CoA <=> 7-Methyl-3-oxo-6-octenoyl-CoA + Acetate (R08090, EC 4.1.3.4). Catalysed by hydroxymethylglutaryl-CoA lyase: LPB072_02070, LPB072_20270.
* 7-Methyl-3-oxo-6-octenoyl-CoA <=> 5-Methylhex-4-enoyl-CoA + Acetyl-CoA. 7-Methyl-3-oxo-6-octenoyl-CoA + CoA <=> 5-Methylhex-4-enoyl-CoA + Acetyl-CoA (R08091, EC 2.3.1.16). Catalysed by acetyl-CoA acyltransferase: LPB072_04205, LPB072_04275, LPB072_15365, LPB072_21350.
* (2E)-5-Methylhexa-2,4-dienoyl-CoA <=> 3-Hydroxy-5-methylhex-4-enoyl-CoA. (2E)-5-Methylhexa-2,4-dienoyl-CoA + H2O <=> 3-Hydroxy-5-methylhex-4-enoyl-CoA (R08093, EC 4.2.1.17). Catalysed by enoyl-CoA hydratase: LPB072_02940; 3-hydroxyacyl-CoA dehydrogenase / enoyl-CoA hydratase / 3-hydroxybutyryl-CoA epimerase: LPB072_10960.
* 3-Hydroxy-5-methylhex-4-enoyl-CoA <=> 5-Methyl-3-oxo-4-hexenoyl-CoA. 3-Hydroxy-5-methylhex-4-enoyl-CoA + NAD+ <=> 5-Methyl-3-oxo-4-hexenoyl-CoA + NADH + H+ (R08094, EC 1.1.1.35). Catalysed by 3-hydroxyacyl-CoA dehydrogenase / enoyl-CoA hydratase / 3-hydroxybutyryl-CoA epimerase: LPB072_10960.
* 5-Methyl-3-oxo-4-hexenoyl-CoA <=> 3-Methylcrotonyl-CoA. 5-Methyl-3-oxo-4-hexenoyl-CoA + CoA <=> 3-Methylcrotonyl-CoA + Acetyl-CoA (R08095, EC 2.3.1.16). Catalysed by acetyl-CoA acyltransferase: LPB072_04205, LPB072_04275, LPB072_15365, LPB072_21350.
* O-Phospho-L-serine <=> 3-Phosphonooxypyruvate. O-Phospho-L-serine + 2-Oxoglutarate <=> 3-Phosphonooxypyruvate + L-Glutamate (R04173, EC 2.6.1.52). Catalysed by phosphoserine aminotransferase: LPB072_09085.
* 2,3,4,5-Tetrahydrodipicolinate <=> (2S,4S)-4-Hydroxy-2,3,4,5-tetrahydrodipicolinate. 2,3,4,5-Tetrahydrodipicolinate + NAD+ + H2O <=> (2S,4S)-4-Hydroxy-2,3,4,5-tetrahydrodipicolinate + NADH + H+ (R04198, EC 1.17.1.8). Catalysed by 4-hydroxy-tetrahydrodipicolinate reductase: LPB072_02415.
* 2,3,4,5-Tetrahydrodipicolinate <=> (2S,4S)-4-Hydroxy-2,3,4,5-tetrahydrodipicolinate. 2,3,4,5-Tetrahydrodipicolinate + NADP+ + H2O <=> (2S,4S)-4-Hydroxy-2,3,4,5-tetrahydrodipicolinate + NADPH + H+ (R04199, EC 1.17.1.8). Catalysed by 4-hydroxy-tetrahydrodipicolinate reductase: LPB072_02415.
* Protoanemonin <=> cis-Acetylacrylate. Protoanemonin + H2O <=> cis-Acetylacrylate (R05510, EC 3.1.1.45). Catalysed by carboxymethylenebutenolidase: LPB072_04280, LPB072_06215, LPB072_14395.
* 2-Hydroxy-2-hydropyrone-4,6-dicarboxylate <=> 2-Pyrone-4,6-dicarboxylate. 2-Hydroxy-2-hydropyrone-4,6-dicarboxylate + NAD+ <=> 2-Pyrone-4,6-dicarboxylate + NADH + H+ (R04278, EC 1.1.1.312). Catalysed by 2-hydroxy-4-carboxymuconate semialdehyde hemiacetal dehydrogenase: LPB072_16060.
* 2-Pyrone-4,6-dicarboxylate <=> (1E)-4-Oxobut-1-ene-1,2,4-tricarboxylate. 2-Pyrone-4,6-dicarboxylate + H2O <=> (1E)-4-Oxobut-1-ene-1,2,4-tricarboxylate (R04277, EC 3.1.1.57). Catalysed by 2-pyrone-4,6-dicarboxylate lactonase: LPB072_16075.
* 2-Hydroxy-2-hydropyrone-4,6-dicarboxylate <=> 2-Pyrone-4,6-dicarboxylate. 2-Hydroxy-2-hydropyrone-4,6-dicarboxylate + NADP+ <=> 2-Pyrone-4,6-dicarboxylate + NADPH + H+ (R04279, EC 1.1.1.312). Catalysed by 2-hydroxy-4-carboxymuconate semialdehyde hemiacetal dehydrogenase: LPB072_16060.
* 2,3,4,5-Tetrahydrodipicolinate <=> N-Succinyl-2-L-amino-6-oxoheptanedioate. Succinyl-CoA + 2,3,4,5-Tetrahydrodipicolinate + H2O <=> CoA + N-Succinyl-2-L-amino-6-oxoheptanedioate (R04365, EC 2.3.1.117). Catalysed by 2,3,4,5-tetrahydropyridine-2,6-dicarboxylate N-succinyltransferase: LPB072_12670.
* N-Succinyl-LL-2,6-diaminoheptanedioate <=> N-Succinyl-2-L-amino-6-oxoheptanedioate. N-Succinyl-LL-2,6-diaminoheptanedioate + 2-Oxoglutarate <=> N-Succinyl-2-L-amino-6-oxoheptanedioate + L-Glutamate (R04475, EC 2.6.1.17). Catalysed by acetylornithine/N-succinyldiaminopimelate aminotransferase: LPB072_15620; N-succinyldiaminopimelate aminotransferase: LPB072_12665.
* 4-Carboxy-4-hydroxy-2-oxoadipate <=> (1E,3E)-4-Hydroxybuta-1,3-diene-1,2,4-tricarboxylate. 4-Carboxy-4-hydroxy-2-oxoadipate <=> (1E)-4-Oxobut-1-ene-1,2,4-tricarboxylate + H2O (R04478, EC 4.2.1.83). Catalysed by 4-oxalmesaconate hydratase: LPB072_16085.
* cis-4-Carboxymethylenebut-2-en-4-olide <=> 2-Maleylacetate. cis-4-Carboxymethylenebut-2-en-4-olide + H2O <=> 2-Maleylacetate (R03893, EC 3.1.1.45). Catalysed by carboxymethylenebutenolidase: LPB072_04280, LPB072_06215, LPB072_14395.
* 3-Sulfocatechol <=> 2-Hydroxymuconate. 3-Sulfocatechol + Oxygen + H2O <=> 2-Hydroxymuconate + Sulfite (R07795, EC 1.13.11.2). Catalysed by catechol 2,3-dioxygenase: LPB072_18160.
* Ethanol <=> Acetaldehyde. Ethanol + 2 Ferricytochrome c <=> 2 Ferrocytochrome c + Acetaldehyde + 2 H+ (R05198, EC 1.1.2.8). Catalysed by alcohol dehydrogenase (cytochrome c): LPB072_00220, LPB072_13725.
* 1,2-Dichloroethane <=> 2-Chloroethanol. 1,2-Dichloroethane + H2O <=> 2-Chloroethanol + Hydrochloric acid (R05284, EC 3.8.1.5). Catalysed by haloalkane dehalogenase: LPB072_11770.
* 2-Chloroethanol <=> Chloroacetaldehyde. 2-Chloroethanol + 2 Ferricytochrome c <=> Chloroacetaldehyde + 2 Ferrocytochrome c + 2 H+ (R05285, EC 1.1.2.8). Catalysed by alcohol dehydrogenase (cytochrome c): LPB072_00220, LPB072_13725.
* Chloroacetaldehyde <=> Chloroacetic acid. Chloroacetaldehyde + NAD+ + H2O <=> Chloroacetic acid + NADH + H+ (R05286, EC 1.2.1.3). Catalysed by aldehyde dehydrogenase (NAD+): LPB072_04155, LPB072_14540, LPB072_20180.
* Chloroacetic acid <=> Glycolate. Chloroacetic acid + H2O <=> Glycolate + Hydrochloric acid (R05287, EC 3.8.1.2). Catalysed by 2-haloacid dehalogenase: LPB072_02060, LPB072_18820.
* trans-1,3-Dichloropropene <=> trans-3-Chloro-2-propene-1-ol. trans-1,3-Dichloropropene + H2O <=> trans-3-Chloro-2-propene-1-ol + Hydrochloric acid (R05367, EC 3.8.1.5). Catalysed by haloalkane dehalogenase: LPB072_11770.
* trans-3-Chloro-2-propene-1-ol <=> trans-3-Chloroallyl aldehyde. trans-3-Chloro-2-propene-1-ol + NAD+ <=> trans-3-Chloroallyl aldehyde + NADH + H+ (R05233, EC 1.1.1.1). Catalysed by S-(hydroxymethyl)glutathione dehydrogenase / alcohol dehydrogenase: LPB072_05950, LPB072_16510.
* trans-3-Chloroallyl aldehyde <=> trans-3-Chloroacrylic acid. trans-3-Chloroallyl aldehyde + H2O <=> trans-3-Chloroacrylic acid + 2 H+ (R05237, EC 1.2.1.3). Catalysed by aldehyde dehydrogenase (NAD+): LPB072_04155, LPB072_14540, LPB072_20180.
* cis-1,3-Dichloropropene <=> cis-3-Chloro-2-propene-1-ol. cis-1,3-Dichloropropene + H2O <=> cis-3-Chloro-2-propene-1-ol + Hydrochloric acid (R05368, EC 3.8.1.5). Catalysed by haloalkane dehalogenase: LPB072_11770.
* cis-3-Chloro-2-propene-1-ol <=> cis-3-Chloroallyl aldehyde. cis-3-Chloro-2-propene-1-ol + NAD+ <=> cis-3-Chloroallyl aldehyde + NADH + H+ (R05234, EC 1.1.1.1). Catalysed by S-(hydroxymethyl)glutathione dehydrogenase / alcohol dehydrogenase: LPB072_05950, LPB072_16510.
* cis-3-Chloroallyl aldehyde <=> cis-3-Chloroacrylic acid. cis-3-Chloroallyl aldehyde + H2O <=> cis-3-Chloroacrylic acid + 2 H+ (R05238, EC 1.2.1.3). Catalysed by aldehyde dehydrogenase (NAD+): LPB072_04155, LPB072_14540, LPB072_20180.
* 1,3,4,6-Tetrachloro-1,4-cyclohexadiene <=> 2,4,5-Trichloro-2,5-cyclohexadiene-1-ol. 1,3,4,6-Tetrachloro-1,4-cyclohexadiene + H2O <=> 2,4,5-Trichloro-2,5-cyclohexadiene-1-ol + Hydrochloric acid (R05369, EC 3.8.1.5). Catalysed by haloalkane dehalogenase: LPB072_11770.
* 2,4,5-Trichloro-2,5-cyclohexadiene-1-ol <=> 2,5-Dichloro-2,5-cyclohexadiene-1,4-diol. 2,4,5-Trichloro-2,5-cyclohexadiene-1-ol + H2O <=> 2,5-Dichloro-2,5-cyclohexadiene-1,4-diol + Hydrochloric acid (R05370, EC 3.8.1.5). Catalysed by haloalkane dehalogenase: LPB072_11770.
* 3-Vinylcatechol <=> 2-Hydroxy-6-oxoocta-2,4,7-trienoate. 3-Vinylcatechol + Oxygen <=> 2-Hydroxy-6-oxoocta-2,4,7-trienoate (R05404, EC 1.13.11.2). Catalysed by catechol 2,3-dioxygenase: LPB072_18160.
* 2-Hydroxy-6-oxoocta-2,4,7-trienoate <=> 2-Hydroxy-2,4-pentadienoate + Acrylic acid. 2-Hydroxy-6-oxoocta-2,4,7-trienoate + H2O <=> 2-Hydroxy-2,4-pentadienoate + Acrylic acid (R05362, EC 3.7.1.9). Catalysed by 2-hydroxymuconate-semialdehyde hydrolase: LPB072_18175.
* Benzoylacetyl-CoA <=> Benzoyl-CoA. Benzoylacetyl-CoA + CoA <=> Benzoyl-CoA + Acetyl-CoA (R05506, EC 2.3.1.16). Catalysed by acetyl-CoA acyltransferase: LPB072_04205, LPB072_04275, LPB072_15365, LPB072_21350.
* 3-(3-Hydroxyphenyl)propanoic acid <=> 3-(2,3-Dihydroxyphenyl)propanoate. 3-(3-Hydroxyphenyl)propanoic acid + Oxygen + NADH + H+ <=> 3-(2,3-Dihydroxyphenyl)propanoate + H2O + NAD+ (R06786, EC 1.14.13.127). Catalysed by 3-(3-hydroxy-phenyl)propionate hydroxylase: LPB072_08090, LPB072_18410.
* Phenylpropanoate <=> cis-3-(Carboxy-ethyl)-3,5-cyclo-hexadiene-1,2-diol. Phenylpropanoate + Oxygen + NADH + H+ <=> cis-3-(Carboxy-ethyl)-3,5-cyclo-hexadiene-1,2-diol + NAD+ (R06782, EC 1.14.12.19). Catalysed by 3-phenylpropionate/trans-cinnamate dioxygenase ferredoxin reductase component: LPB072_21895.
* 4-Chlorocatechol <=> 5-Chloro-2-hydroxymuconic semialdehyde. 4-Chlorocatechol + Oxygen <=> 5-Chloro-2-hydroxymuconic semialdehyde (R05406, EC 1.13.11.2). Catalysed by catechol 2,3-dioxygenase: LPB072_18160.
* cis-2-Chloro-4-carboxymethylenebut-2-en-1,4-olide <=> 2-Chloromaleylacetate. cis-2-Chloro-4-carboxymethylenebut-2-en-1,4-olide + H2O <=> 2-Chloromaleylacetate (R05511, EC 3.1.1.45). Catalysed by carboxymethylenebutenolidase: LPB072_04280, LPB072_06215, LPB072_14395.
* trans-4-Carboxymethylenebut-2-en-4-olide <=> 2-Maleylacetate. trans-4-Carboxymethylenebut-2-en-4-olide + H2O <=> 2-Maleylacetate (R06838, EC 3.1.1.45). Catalysed by carboxymethylenebutenolidase: LPB072_04280, LPB072_06215, LPB072_14395.
* D-Mannonate <=> 2-Dehydro-3-deoxy-D-gluconate. D-Mannonate <=> 2-Dehydro-3-deoxy-D-gluconate + H2O (R05606, EC 4.2.1.8). Catalysed by mannonate dehydratase: LPB072_06115.
* Ferulate <=> Feruloyl-CoA. Ferulate + CoA + ATP <=> Feruloyl-CoA + Products of ATP breakdown (R05744, EC 6.2.1.34). Catalysed by trans-feruloyl-CoA synthase: LPB072_16175.
* 2,5-Dichloro-carboxymethylenebut-2-en-4-olide <=> 2,5-Dichloro-4-oxohex-2-enedioate. 2,5-Dichloro-carboxymethylenebut-2-en-4-olide + H2O <=> 2,5-Dichloro-4-oxohex-2-enedioate (R06835, EC 3.1.1.45). Catalysed by carboxymethylenebutenolidase: LPB072_04280, LPB072_06215, LPB072_14395.
* 1-Hydroxymethylnaphthalene <=> 1-Naphthaldehyde. 1-Hydroxymethylnaphthalene + NAD+ <=> 1-Naphthaldehyde + NADH + H+ (R06917, EC 1.1.1.1). Catalysed by S-(hydroxymethyl)glutathione dehydrogenase / alcohol dehydrogenase: LPB072_05950, LPB072_16510.
* (2-Naphthyl)methanol <=> 2-Naphthaldehyde. (2-Naphthyl)methanol + NAD+ <=> 2-Naphthaldehyde + NADH + H+ (R06927, EC 1.1.1.1). Catalysed by S-(hydroxymethyl)glutathione dehydrogenase / alcohol dehydrogenase: LPB072_05950, LPB072_16510.
* 2-Phenylacetamide <=> Phenylacetic acid. 2-Phenylacetamide + H2O <=> Phenylacetic acid + Ammonia (R02540, EC 3.5.1.4). Catalysed by amidase: LPB072_06675.
* beta-1,2,3,4,5,6-Hexachlorocyclohexane <=> beta-2,3,4,5,6-Pentachlorocyclohexanol. beta-1,2,3,4,5,6-Hexachlorocyclohexane + H2O <=> beta-2,3,4,5,6-Pentachlorocyclohexanol + Hydrochloric acid (R07669, EC 3.8.1.5). Catalysed by haloalkane dehalogenase: LPB072_11770.
* beta-2,3,4,5,6-Pentachlorocyclohexanol <=> beta-2,3,5,6-Tetrachloro-1,4-cyclohexanediol. beta-2,3,4,5,6-Pentachlorocyclohexanol + H2O <=> beta-2,3,5,6-Tetrachloro-1,4-cyclohexanediol + Hydrochloric acid (R07670, EC 3.8.1.5). Catalysed by haloalkane dehalogenase: LPB072_11770.
* Benzamide <=> Benzoate. Benzamide + H2O <=> Benzoate + Ammonia (R05590, EC 3.5.1.4). Catalysed by amidase: LPB072_06675.
* Trinitrotoluene <=> 4-Hydroxylamino-2,6-dinitrotoluene. Trinitrotoluene + 2 NADPH + 2 H+ <=> 4-Hydroxylamino-2,6-dinitrotoluene + 2 NADP+ + H2O (R08014, EC 1.-.-.-). Catalysed by N-ethylmaleimide reductase: LPB072_22145.
* 2,4-Diamino-6-nitrotoluene <=> 2,4-Diamino-6-hydroxylaminotoluene (R08034, EC 1.12.99.6). Catalysed by hydrogenase large subunit: LPB072_19870; hydrogenase small subunit: LPB072_19875; uptake hydrogenase small subunit: LPB072_19775; uptake hydrogenase large subunit: LPB072_19770.
* Trinitrotoluene <=> 4-Hydroxylamino-2,6-dinitrotoluene. Trinitrotoluene + 2 NADH + 2 H+ <=> 4-Hydroxylamino-2,6-dinitrotoluene + 2 NAD+ + H2O (R08017, EC 1.-.-.-). Catalysed by N-ethylmaleimide reductase: LPB072_22145.
* Trinitrotoluene <=> 2-Hydroxylamino-4,6-dinitrotoluene. Trinitrotoluene + 2 NADH + 2 H+ <=> 2-Hydroxylamino-4,6-dinitrotoluene + 2 NAD+ + H2O (R08042, EC 1.-.-.-). Catalysed by N-ethylmaleimide reductase: LPB072_22145.
* 5-Fluoromuconolactone <=> 2-Maleylacetate. 5-Fluoromuconolactone + H2O <=> 2-Maleylacetate + Hydrofluoric acid (R08120, EC 3.1.1.45). Catalysed by carboxymethylenebutenolidase: LPB072_04280, LPB072_06215, LPB072_14395.
* 4-Fluoromuconolactone <=> 2-Maleylacetate. 4-Fluoromuconolactone + H2O <=> 2-Maleylacetate + Hydrofluoric acid (R08121, EC 3.1.1.45). Catalysed by carboxymethylenebutenolidase: LPB072_04280, LPB072_06215, LPB072_14395.
* 2-Dehydro-3-deoxy-L-fuconate <=> 2,4-Diketo-3-deoxy-L-fuconate. 2-Dehydro-3-deoxy-L-fuconate + NAD+ <=> 2,4-Diketo-3-deoxy-L-fuconate + NADH + H+ (R10690, EC 1.1.1.434). Catalysed by 2-dehydro-3-deoxy-L-fuconate 4-dehydrogenase: LPB072_06130.
* 2,3,5-Trichlorodienelactone <=> 2,3,5-Trichloromaleylacetate. 2,3,5-Trichlorodienelactone + H2O <=> 2,3,5-Trichloromaleylacetate (R09136, EC 3.1.1.45). Catalysed by carboxymethylenebutenolidase: LPB072_04280, LPB072_06215, LPB072_14395.
* 3-Chloro-2-methyldienelactone <=> 3-Chloro-2-methylmaleylacetate. 3-Chloro-2-methyldienelactone + H2O <=> 3-Chloro-2-methylmaleylacetate (R09220, EC 3.1.1.45). Catalysed by carboxymethylenebutenolidase: LPB072_04280, LPB072_06215, LPB072_14395.
* 2-Chloro-5-methyl-cis-dienelactone <=> 2-Chloro-5-methylmaleylacetate. 2-Chloro-5-methyl-cis-dienelactone + H2O <=> 2-Chloro-5-methylmaleylacetate (R09222, EC 3.1.1.45). Catalysed by carboxymethylenebutenolidase: LPB072_04280, LPB072_06215, LPB072_14395.
* 3-O-Methylgallate <=> 2-Pyrone-4,6-dicarboxylate. 3-O-Methylgallate + Oxygen <=> 2-Pyrone-4,6-dicarboxylate + Methanol (R04280, EC 1.13.11.8). Catalysed by protocatechuate 4,5-dioxygenase, alpha chain: LPB072_15990, LPB072_16070; protocatechuate 4,5-dioxygenase, beta chain: LPB072_15985, LPB072_16065.
* Gallate <=> (1E)-4-Oxobut-1-ene-1,2,4-tricarboxylate. Gallate + Oxygen <=> (1E)-4-Oxobut-1-ene-1,2,4-tricarboxylate (R09565, EC 1.13.11.8). Catalysed by protocatechuate 4,5-dioxygenase, alpha chain: LPB072_15990, LPB072_16070; protocatechuate 4,5-dioxygenase, beta chain: LPB072_15985, LPB072_16065.
* 3-O-Methylgallate <=> 4-Carboxy-2-hydroxy-6-methoxy-6-oxohexa-2,4-dienoate. 3-O-Methylgallate + Oxygen <=> 4-Carboxy-2-hydroxy-6-methoxy-6-oxohexa-2,4-dienoate (R09272, EC 1.13.11.8). Catalysed by protocatechuate 4,5-dioxygenase, alpha chain: LPB072_15990, LPB072_16070; protocatechuate 4,5-dioxygenase, beta chain: LPB072_15985, LPB072_16065.
* 3,4-Didehydroadipyl-CoA semialdehyde <=> 3,4-Didehydroadipyl-CoA. 3,4-Didehydroadipyl-CoA semialdehyde + NADP+ + H2O <=> 3,4-Didehydroadipyl-CoA + NADPH + H+ (R09554, EC 1.2.1.77). Catalysed by 3,4-dehydroadipyl-CoA semialdehyde dehydrogenase: LPB072_05875.
* 2,4-Dimethylphenol <=> 4-Hydroxy-3-methylbenzaldehyde. 2,4-Dimethylphenol + 4 Oxidized azurin + H2O <=> 4-Hydroxy-3-methylbenzaldehyde + 4 Reduced azurin + 4 H+ (R11194, EC 1.17.9.1). Catalysed by 4-cresol dehydrogenase (hydroxylating) flavoprotein subunit: LPB072_05845.
* 3,24-Dioxocholest-4-en-26-oyl-CoA <=> 3-Oxochol-4-en-24-oyl-CoA. 3,24-Dioxocholest-4-en-26-oyl-CoA + CoA <=> 3-Oxochol-4-en-24-oyl-CoA + Propanoyl-CoA (R13467, EC 2.3.1.16). Catalysed by acetyl-CoA acyltransferase: LPB072_04205, LPB072_04275, LPB072_15365, LPB072_21350.
* 3,22-Dioxochol-4-en-24-oyl-CoA <=> 3-Oxopregnene-20-carboxyl-CoA. 3,22-Dioxochol-4-en-24-oyl-CoA + CoA <=> 3-Oxopregnene-20-carboxyl-CoA + Acetyl-CoA (R13471, EC 2.3.1.16). Catalysed by acetyl-CoA acyltransferase: LPB072_04205, LPB072_04275, LPB072_15365, LPB072_21350.
* 3-[(3aS,4S,5R,7aS)-5-Hydroxy-7a-methyl-1-oxooctahydro-1H-inden-4-yl]-3-oxopropanoyl-CoA <=> (3aS,4S,5R,7aS)-5-Hydroxy-7a-methyl-1-oxooctahydro-1H-indene-4-carboxyl-CoA + Acetyl-CoA. 3-[(3aS,4S,5R,7aS)-5-Hydroxy-7a-methyl-1-oxooctahydro-1H-inden-4-yl]-3-oxopropanoyl-CoA + CoA <=> (3aS,4S,5R,7aS)-5-Hydroxy-7a-methyl-1-oxooctahydro-1H-indene-4-carboxyl-CoA + Acetyl-CoA (R13479, EC 2.3.1.16). Catalysed by acetyl-CoA acyltransferase: LPB072_04205, LPB072_04275, LPB072_15365, LPB072_21350.
* 9-Carboxy-6-methyl-3,7-dioxononanoyl-CoA <=> 7-Carboxy-4-methyl-5-oxoheptanoyl-CoA. 9-Carboxy-6-methyl-3,7-dioxononanoyl-CoA + CoA <=> 7-Carboxy-4-methyl-5-oxoheptanoyl-CoA + Acetyl-CoA (R13483, EC 2.3.1.16). Catalysed by acetyl-CoA acyltransferase: LPB072_04205, LPB072_04275, LPB072_15365, LPB072_21350.
* Guanidine <=> Carboxyguanidine. ATP + Guanidine + HCO3- <=> ADP + Orthophosphate + Carboxyguanidine (R13626, EC 6.3.4.26). Catalysed by urea/guanidine carboxylase: LPB072_00810.

Other genes on the map:
* LPB072_15375: CoA transferase [K01796; EC 5.1.99.4]
* LPB072_14880: RbsD or FucU transport [K02431; EC 5.1.3.29]
* LPB072_19475: fucose dissimilation pathway protein FucU [K02431; EC 5.1.3.29]
* LPB072_09680: ferredoxin [K04755]
* LPB072_13175: ferredoxin, 2Fe-2S type, ISC system [K04755]
* LPB072_21885: (2Fe-2S)-binding protein [K04755]

Modules complete in this genome:
* Ectoine biosynthesis, aspartate => ectoine (M00033)
* Pentose phosphate pathway, non-oxidative phase, fructose-6P => ribose-5P (M00007)
* Entner-Doudoroff pathway, glucose-6P => glyceraldehyde-3P + pyruvate (M00008)
* Homoprotocatechuate degradation, homoprotocatechuate => 2-oxohept-3-enedioate (M00533)
* Benzene degradation, benzene => catechol (M00548)
* Sulfur oxidation, SOX system, thiosulfate => sulfate (M00595)
* Catechol meta-cleavage, catechol => acetyl-CoA / 4-methylcatechol => propanoyl-CoA (M00569)
* Phosphate acetyltransferase-acetate kinase pathway, acetyl-CoA => acetate (M00579)
* CAM (Crassulacean acid metabolism), dark (M00168)
* Reductive pentose phosphate cycle (Calvin cycle) (M00165)
* Sulfide oxidation, sulfide => sulfur (M00985)

Related pathways:
* Glycolysis / Gluconeogenesis; Citrate cycle (TCA cycle); Pentose phosphate pathway; Fructose and mannose metabolism; Ascorbate and aldarate metabolism; Purine metabolism; Glycine, serine and threonine metabolism; Lysine biosynthesis; Lysine degradation; Tyrosine metabolism; Phenylalanine metabolism; Chlorocyclohexane and chlorobenzene degradation; Benzoate degradation; Fluorobenzoate degradation; Inositol phosphate metabolism; Pyruvate metabolism; Dioxin degradation; Xylene degradation; Toluene degradation; Polycyclic aromatic hydrocarbon degradation; Chloroalkane and chloroalkene degradation; Naphthalene degradation; Aminobenzoate degradation; Glyoxylate and dicarboxylate metabolism; Nitrotoluene degradation; Ethylbenzene degradation; Styrene degradation; Methane metabolism; Carbon fixation by Calvin cycle; Other carbon fixation pathways; Vitamin B6 metabolism; Nicotinate and nicotinamide metabolism; Atrazine degradation; Pinene, camphor and geraniol degradation; Nitrogen metabolism; Sulfur metabolism; Caprolactam degradation
